AGORA2 Bacillus cereus BDRD ST26: Heme synthesis
Organism: Bacillus cereus BDRD ST26
10 reactions and 16 genes.

reaction | equation | compartment | EC | gene rule | PMID
glutamate-1-semialdehyde aminotransferase | L-Glutamate 1-semialdehyde <=> 5-Amino-4-oxopentanoate | cytosol | 5.4.3.8 | BCERE0013_RS21635 or BCERE0013_RS02525 | -
Porphobilinogen Synthase | 2 5-Amino-4-oxopentanoate => 2 H2O + H+ + Porphobilinogen | cytosol | 4.2.1.24 | BCERE0013_RS21630 | -
Hydroxymethylbilane Synthase | H2O + 4 Porphobilinogen => Hydroxymethylbilane + 4 Ammonium | cytosol | 2.5.1.61, 4.3.1.8 | BCERE0013_RS21620 | -
Uroporphyrinogen-Iii Synthase | Hydroxymethylbilane => H2O + Uroporphyrinogen III | cytosol | 4.2.1.75 | (BCERE0013_RS10230 or BCERE0013_RS21625 or WP_000992370.1) or (WP_000598128.1 or BCERE0013_RS11015) | -
Uroporphyrinogen Decarboxylase (Uroporphyrinogen Iii) | 4 H+ + Uroporphyrinogen III => 4 CO2 + Coproporphyrinogen III | cytosol | 4.1.1.37 | BCERE0013_RS05245 | -
Coproporphyrinogen Oxidase (O2 Required) | Coproporphyrinogen III + 2 H+ + O2 => 2 CO2 + 2 H2O + Protoporphyrinogen IX | cytosol | 1.3.3.3 | BCERE0013_RS21180 | -
protoporphyrin hydrolase | 3 O2 + 2 Protoporphyrinogen IX => 6 H2O + 2 Protoporphyrin | cytosol | 1.3.3.4 | BCERE0013_RS05255 or BCERE0013_RS11340 | -
Ferrochelatase, Cytosol | Fe2+ + Protoporphyrin => 2 H+ + Protoheme | cytosol | - | BCERE0013_RS05660 or BCERE0013_RS05250 | -
Heme O synthase | Farnesyl diphosphate + H2O + Protoheme => Heme O + Diphosphate | cytosol | 2.5.1.- | BCERE0013_RS19120 | -
uroporphyrinogen decarboxylase (uroporphyrinogen I) | UroporphyrinogenI + 4 H+ => 4 CO2 + Coproporphyrinogen I | cytosol | 4.1.1.37 | BCERE0013_RS05245 | -